Transport, Peroxisomal in an organism or community that the file does not name
Subsystem of CBE_2026 (Harry-Pollitt/cbe_draft_gem), a genome-scale metabolic model of an organism or community that the file does not name. It holds 3 reactions.
The model file names no subsystems; reactions are grouped by the subsystem or pathway that their identifiers have in BiGG, VMH, KEGG or MetaCyc, so a group may be only a fragment of its pathway.

Boundary reactions, extracellular space, leaves the system: Glycine; Reduced glutathione; Hydrogen peroxide.